Starch and sucrose metabolism in Enterococcus faecalis DS5
Subsystem of AGORA2 Enterococcus faecalis DS5, a genome-scale metabolic model of Enterococcus faecalis DS5, version 2.01. It holds 13 reactions and 22 genes.

- cellobiose + H2O → 2 D-glucose in the cytosol. 1,4-beta-D-Glucan glucohydrolase (EC 3.2.1.21), encoded by EFEG_RS09945 or EFEG_RS19535 or WP_002391620.1 or EFEG_RS18055 or EFEG_RS18080. MetaNetX MNXR6106.
- 2 D-Glucose 1-phosphate + H+ ⇌ Alpha-D-Glucose 1,6-bisphosphate + D-glucose in the cytosol. D Glucose 1 phosphate D glucose 1 phosphate 6 phosphotransferase, encoded by WP_002385349.1. MetaNetX MNXR93696.
- H2O + alpha-Methyl-D-glucoside ⇌ D-glucose + methanol in the cytosol. beta-glucosidase (methyl-alpha-D-glucoside) (EC 3.2.1.21), encoded by EFEG_RS18080 or WP_002391620.1 or EFEG_RS19535 or EFEG_RS18055 or EFEG_RS09945. MetaNetX MNXR94312.
- H2O + beta-Methylglucoside ⇌ D-glucose + methanol in the cytosol. beta-glucosidase (EC 3.2.1.21), encoded by EFEG_RS18080 or EFEG_RS19535 or WP_002391620.1 or EFEG_RS18055 or EFEG_RS09945. MetaNetX MNXR94313.
- Maltose + phosphate ⇌ beta D-Glucose 1-phosphate + D-glucose in the cytosol. Maltose phosphorylase (EC 2.4.1.8), encoded by unknown gene and (EFEG_RS10340 or WP_002364697.1). MetaNetX MNXR93724.
- phosphate + Trehalose ⇌ beta D-Glucose 1-phosphate + D-glucose in the cytosol. alpha,alpha-Trehalose:orthophosphate beta-D-glucosyltransferase (EC 2.4.1.64), encoded by (EFEG_RS10340 or WP_002364697.1) and unknown gene. MetaNetX MNXR93767.
- 2 Sucrose ⇌ 1F-beta-D-Fructosylsucrose + D-glucose in the cytosol. Sucrose:sucrose 1F-beta-D-fructosyltransferase, encoded by EFEG_RS13745 or WP_002356538.1.
- H2O + Sucrose 6-phosphate → D-Fructose + D-Glucose 6-phosphate in the cytosol. beta-fructofuranosidase (EC 3.2.1.26), no gene assigned. MetaNetX MNXR82862.
- phosphate + alpha,alpha-Trehalose 6-phosphate ⇌ D-Glucose 1-phosphate + D-Glucose 6-phosphate in the cytosol. trehalose 6-phosphate:phosphate b-D-glucosyltransferase (EC 2.4.1.216), encoded by EFEG_RS16540. MetaNetX MNXR70913.
- 3-Phospho-D-glyceroyl phosphate + D-Glucose 1-phosphate → 3-Phospho-D-glycerate + Alpha-D-Glucose 1,6-bisphosphate in the cytosol. 3 phospho D glyceroyl phosphate alpha D glucose 1 phosphate 6 phosphotransferase, encoded by EFEG_RS10070.
- H2O + Maltose → 2 D-glucose in the cytosol. Alpha-Glucosidase (EC 3.2.1.20), encoded by (WP_002365581.1 or EFEG_RS18630 or WP_002399002.1 or WP_002365582.1) or WP_002399015.1. KEGG R00028; MetaNetX MNXR101350.
- H2O + Maltose 6-phosphate → D-Glucose 6-phosphate + D-glucose in the cytosol. maltose-6-phosphate hydrolase (EC 3.2.1.122), no gene assigned. MetaNetX MNXR93691.
- Acetyl-CoA + Maltose ⇌ Acetyl-maltose + CoA in the cytosol. maltose O-acetyltransferase (EC 2.3.1.79), encoded by WP_002363448.1 or EFEG_RS15590 or EFEG_RS08515 or EFEG_RS17240 or EFEG_RS15495. MetaNetX MNXR3392.

Genes: EFEG_RS09945, EFEG_RS19535, WP_002391620.1, EFEG_RS18055, EFEG_RS18080, EFEG_RS10070, WP_002385349.1, WP_002365581.1, EFEG_RS18630, WP_002399002.1, WP_002365582.1, WP_002399015.1, WP_002363448.1, EFEG_RS15590, EFEG_RS08515, EFEG_RS17240, EFEG_RS15495, EFEG_RS10340, WP_002364697.1, EFEG_RS13745, WP_002356538.1, EFEG_RS16540